map00030 in Lactiplantibacillus plantarum WCFS1
Subsystem of AU2 (SystemsBioinformatics/pub-data), a genome-scale metabolic model of Lactiplantibacillus plantarum WCFS1. It holds 15 reactions and 14 genes.

- D-Glucose 6-phosphate <-> D-Fructose 6-phosphate in the cytosol. Glucose-6-phosphate isomerase (EC 5.3.1.9), encoded by lp_2502.
- D-Fructose 6-phosphate + ATP C10H12N5O13P3 -> ADP C10H12N5O10P2 + D-Fructose 1,6-bisphosphate + H+ in the cytosol. Phosphofructokinase (EC 2.7.1.11), encoded by lp_1898.
- D-Fructose 1,6-bisphosphate <-> Glyceraldehyde 3-phosphate + Dihydroxyacetone phosphate in the cytosol. Fructose-bisphosphate aldolase (EC 4.1.2.13), encoded by lp_0330.
- D-Erythrose 4-phosphate + D-Xylulose 5-phosphate <-> Glyceraldehyde 3-phosphate + D-Fructose 6-phosphate in the cytosol. Transketolase (EC 2.2.1.1), encoded by (lp_3538) or (lp_1083).
- Alpha-D-Ribose 5-phosphate + D-Xylulose 5-phosphate <-> Glyceraldehyde 3-phosphate + Sedoheptulose 7-phosphate in the cytosol. Transketolase (EC 2.2.1.1), encoded by (lp_3538) or (lp_1083).
- D-Glucose 6-phosphate + NADP+ <-> NADPH + 6-phospho-D-glucono-1,5-lactone + H+ in the cytosol. Glucose 6-phosphate dehydrogenase (EC 1.1.1.363, 1.1.1.49), encoded by lp_2681.
- 6-phospho-D-glucono-1,5-lactone + H2O -> 6-Phospho-D-gluconate + H+ in the cytosol. 6-phosphogluconolactonase (EC 3.1.1.31), encoded by lp_2219.
- NADP+ + 6-Phospho-D-gluconate -> NADPH + CO2 + D-Ribulose 5-phosphate in the cytosol. Phosphogluconate dehydrogenase (EC 1.1.1.351, 1.1.1.44), encoded by (lp_1251) or (lp_1541).
- Alpha-D-Ribose 5-phosphate <-> D-Ribulose 5-phosphate in the cytosol. Ribose-5-phosphate isomerase (EC 5.3.1.6), encoded by lp_0602.
- D-Ribulose 5-phosphate <-> D-Xylulose 5-phosphate in the cytosol. Ribulose 5-phosphate 3-epimerase (EC 5.1.3.1), encoded by lp_1621.
- ATP C10H12N5O13P3 + Deoxyribose C5H10O4 -> ADP C10H12N5O10P2 + 2-Deoxy-D-ribose 5-phosphate + H+ in the cytosol. Deoxyribokinase (EC 2.7.1.15), encoded by lp_0500.
- 2-Deoxy-D-ribose 5-phosphate -> Acetaldehyde + Glyceraldehyde 3-phosphate in the cytosol. Deoxyribose-phosphate aldolase (EC 4.1.2.4), encoded by lp_0497.
- ATP C10H12N5O13P3 + D-Ribose -> ADP C10H12N5O10P2 + Alpha-D-Ribose 5-phosphate + H+ in the cytosol. Ribokinase (EC 2.7.1.15), encoded by lp_0500.
- ATP C10H12N5O13P3 + Alpha-D-Ribose 5-phosphate <-> 5-Phospho-alpha-D-ribose 1-diphosphate + H+ + AMP C10H12N5O7P in the cytosol. Phosphoribosylpyrophosphate synthetase (EC 2.7.6.1), encoded by lp_0471.
- D-Glucose 6-phosphate <-> Beta D glucose 6 phosphate C6H11O9P in the cytosol. Glucose 6 phosphate isomerase (EC 5.1.3.15, 5.3.1.9), encoded by lp_2502.

Genes: lp_2502, lp_0471, lp_2681, lp_0500, lp_0497, lp_1251, lp_1541, lp_0330, lp_1898, lp_2219, lp_0602, lp_1621, lp_3538, lp_1083